draft (petemeng/metagenomics-best-practices): Fatty Acid Metabolism
Organism: an organism or community that the file does not name
8 reactions and 1 gene.
The model file names no subsystems; reactions are grouped by the subsystem or pathway that their identifiers have in BiGG, VMH, KEGG or MetaCyc, so a group may be only a fragment of its pathway.

reaction | equation | compartment | EC | gene rule | PMID
3HPTNCOAR: 3R 3 Hydroxypentanoyl CoA reductase | 3-Hydroxypentoyl-CoA + Nicotinamide adenine dinucleotide phosphate -> 3 Oxopentanoyl CoA + H+ + Nicotinamide adenine dinucleotide phosphate - reduced | cytosol | - | - | -
KAT33: 3 Oxopentanoyl CoA thiolase | 3 Oxopentanoyl CoA + Coenzyme A -> Acetyl-CoA + Propanoyl-CoA | cytosol | - | - | -
ACOAD23f: Acyl CoA dehydrogenase  cis hexadec 9 enoyl CoA | Flavin adenine dinucleotide oxidized + Hexadecenoyl-CoA (n-C16:1CoA) <-> Flavin adenine dinucleotide reduced + (E)-hexadec-2-enoyl-CoA | cytosol | - | TRUNC_070__k141_30242_3 | -
ECOAH26: 3 hydroxyacyl CoA dehydratase  3 hydroxy  9Z  hexadecenyl CoA | S 3 hydroxy 9Z hexadecenyl CoA <-> H2O + (E)-hexadec-2-enoyl-CoA | cytosol | - | - | -
FAS161: Fatty acid synthase  n C161 | 4 H+ + Malonyl CoA + 3 Nicotinamide adenine dinucleotide phosphate - reduced + O2 + Tetradecanoate (n-C14:0) -> CO2 + Coenzyme A + 3 H2O + Hexadecenoate (n-C16:1) + 3 Nicotinamide adenine dinucleotide phosphate | cytosol | - | - | -
HACD21i: 3 hydroxyacyl CoA dehydrogenase  3 oxo  9Z  hexadecenyl CoA | S 3 hydroxy 9Z hexadecenyl CoA + Nicotinamide adenine dinucleotide -> 3 oxo 9Z hexadecenyl CoA + H+ + Nicotinamide adenine dinucleotide - reduced | cytosol | - | - | -
KAT21: Acetyl CoA C acyltransferase  cis tetradec 7 enoyl CoA | 3 oxo 9Z hexadecenyl CoA + Coenzyme A -> Acetyl-CoA + Tetradecenoyl-CoA (n-C14:1CoA) | cytosol | - | - | -
ACOAD24f: Acyl CoA dehydrogenase  cis tetradec 7 enoyl CoA | Flavin adenine dinucleotide oxidized + Tetradecenoyl-CoA (n-C14:1CoA) <-> Flavin adenine dinucleotide reduced + Trans cis tetradeca 2 7 dienoyl CoA | cytosol | - | TRUNC_070__k141_30242_3 | -